# Cardiolipin Biosynthesis CL(14:0/14:0/22:6(4Z,7Z,10Z,13Z,16Z,19Z)/18:1(9Z)) (SMP0199117)

Organism: Homo sapiens
Category: Metabolite Pathway / Metabolic

## Description
Cardiolipin (CL) is an important component of the inner mitochondrial membrane where it constitutes about 20% of the total lipid composition. It is essential for the optimal function of numerous enzymes that are involved in mitochondrial energy metabolism (Wikipedia). Cardiolipin biosynthesis occurs mainly in the mitochondria, but there also exists an alternative synthesis route for CDP-diacylglycerol that takes place in the endoplasmic reticulum. This second route may supplement this pathway. All membrane-localized enzymes are coloured dark green in the image. First, dihydroxyacetone phosphate (or glycerone phosphate) from glycolysis is used by the cytosolic enzyme glycerol-3-phosphate dehydrogenase [NAD(+)] to synthesize sn-glycerol 3-phosphate. Second, the mitochondrial outer membrane enzyme glycerol-3-phosphate acyltransferase esterifies an acyl-group to the sn-1 position of sn-glycerol 3-phosphate to form 1-acyl-sn-glycerol 3-phosphate (lysophosphatidic acid or LPA). Third, the enzyme 1-acyl-sn-glycerol-3-phosphate acyltransferase converts LPA into phosphatidic acid (PA or 1,2-diacyl-sn-glycerol 3-phosphate) by esterifying an acyl-group to the sn-2 position of the glycerol backbone. PA is then transferred to the inner mitochondrial membrane to continue cardiolipin synthesis. Fourth, magnesium-dependent phosphatidate cytidylyltransferase catalyzes the conversion of PA into CDP-diacylglycerol. Fifth, CDP-diacylglycerol--glycerol-3-phosphate 3-phosphatidyltransferase synthesizes phosphatidylglycerophosphate (PGP). Sixth, phosphatidylglycerophosphatase and protein-tyrosine phosphatase dephosphorylates PGP to form phosphatidylglycerol (PG). Last, cardiolipin synthase catalyzes the synthesis of cardiolipin by transferring a phosphatidyl group from a second CDP-diacylglycerol to PG. It requires a divalent metal cation cofactor.

## Reactions among these elements
1. Dihydroxyacetone phosphate + NADH => Glycerol 3-phosphate + NAD; enzyme: Glycerol-3-phosphate dehydrogenase [NAD(+)], cytoplasmic (GPD1)
2. CDP-DG(14:0/14:0) + Glycerol 3-phosphate => PGP(14:0/14:0) + Cytidine monophosphate; enzyme: CDP-diacylglycerol--glycerol-3-phosphate 3-phosphatidyltransferase, mitochondrial
3. Tetradecanoyl-CoA  + Glycerol 3-phosphate => Coenzyme A + LysoPA(14:0/0:0); enzyme: Glycerol-3-phosphate acyltransferase (GPAM), glycerol-3-phosphate acyltransferase
4. LysoPA(14:0/0:0) + Tetradecanoyl-CoA  => Coenzyme A + PA(14:0/14:0); enzyme: 1-Acyl-sn-glycerol-3-phosphate acyltransferase epsilon

## Proteins
Glycerol-3-phosphate dehydrogenase [NAD(+)], cytoplasmic (GPD1, P21695); 1-Acyl-sn-glycerol-3-phosphate acyltransferase epsilon (AGPAT5, Q9NUQ2); Phosphatidate cytidylyltransferase 2 (CDS2, O95674); CDP-diacylglycerol--glycerol-3-phosphate 3-phosphatidyltransferase, mitochondrial (PGS1, Q32NB8); Phosphatidylglycerophosphatase and protein-tyrosine phosphatase 1 (PTPMT1, Q8WUK0); Cardiolipin synthase (CRLS1, Q9UJA2); Glycerol-3-phosphate acyltransferase

## Genes in the diagram
GPAM

## Metabolites
CDP-DG(14:0/14:0); CDP-DG(22:6(4Z,7Z,10Z,13Z,16Z,19Z)/18:1(9Z)); Coenzyme A; Cytidine monophosphate; Cytidine triphosphate; Dihydroxyacetone phosphate; Glycerol 3-phosphate; Hydrogen Ion; LysoPA(14:0/0:0); NAD; NADH; PA(14:0/14:0); PG(16:0/16:0); PGP(14:0/14:0); Phosphate; Pyrophosphate; Tetradecanoyl-CoA ; Water

## References
PMID 16678169, PMID 21173190, PMID 22409430, PMID 16460752, PMID 24549054, PMID 7772607, PMID 14702039, PMID 17974005